AGORA2 Bradyrhizobium yuanmingense CCBAU 05623: Glutathione metabolism
Organism: Bradyrhizobium yuanmingense CCBAU 05623
8 reactions and 13 genes.

1. (5-Glutamyl)-peptide:amino-acid 5-glutamyltransferase, EC 2.3.2.2
   L-3-Cyanoalanine + L-glutamate + H+ <=> gamma-Glutamyl-beta-cyanoalanine + H2O  (cytosol)
   Genes: IC58_RS38580 or IC58_RS27730 or IC58_RS14000 or IC58_RS04965 or IC58_RS22540 or IC58_RS06405
   MetaNetX MNXR74185

2. (5-Glutamyl)-peptide:amino-acid 5-glutamyltransferase, EC 2.3.2.2
   L-3-Cyanoalanine + L-glutamate + 2 H+ => gamma-Glutamyl-3-aminopropiononitrile + CO2 + H2O  (cytosol)
   Genes: IC58_RS38580 or IC58_RS06405 or IC58_RS14000 or IC58_RS27730 or IC58_RS22540 or IC58_RS04965
   MetaNetX MNXR79647

3. Alanyl Aminopeptidase (Cys-Gly), EC 3.4.11.1, 3.4.11.2, 3.4.11.23, 3.4.13.-, 3.4.13.18
   L-cysteinylglycine + H2O => L-cysteine + Glycine  (cytosol)
   Genes: IC58_RS23035 or IC58_RS01385 or IC58_RS08485
   Rhea 28786; KEGG R00899; MetaNetX MNXR95828

4. Gamma-Glutamylcysteine Synthetase, EC 6.3.2.2
   ATP + L-cysteine + L-glutamate => ADP + gamma-L-Glutamyl-L-cysteine + H+ + phosphate  (cytosol)
   Genes: IC58_RS18105
   Rhea 13288; KEGG R00894; MetaNetX MNXR100074

5. Glutathione Synthetase, EC 6.3.2.3
   ATP + gamma-L-Glutamyl-L-cysteine + Glycine => ADP + Reduced glutathione + H+ + phosphate  (cytosol)
   Genes: IC58_RS34305
   Rhea 13560; KEGG R00497; MetaNetX MNXR100450

6. Glutathione Peroxidase, EC 1.11.1.9
   2 Reduced glutathione + Hydrogen peroxide => Oxidized glutathione + 2 H2O  (cytosol)
   Genes: IC58_RS01175
   MetaNetX MNXR2828

7. glutathione disulfide reductase, EC 1.8.1.7
   2 Reduced glutathione + NADP+ <=> Oxidized glutathione + H+ + NADPH  (cytosol)
   Genes: IC58_RS02830
   MetaNetX MNXR2826

8. Gamma-glutamyltransferase, EC 2.3.2.2
   L-cysteinylglycine + L-glutamate => Reduced glutathione + H2O  (cytosol)
   Genes: IC58_RS38580 or IC58_RS14000 or IC58_RS27730 or IC58_RS04965 or IC58_RS22540 or IC58_RS06405
   MetaNetX MNXR31648

Genes: IC58_RS38580, IC58_RS27730, IC58_RS14000, IC58_RS04965, IC58_RS22540, IC58_RS06405, IC58_RS23035, IC58_RS01385, IC58_RS08485, IC58_RS18105, IC58_RS01175, IC58_RS02830, IC58_RS34305